Cola_base (Unsaif/metabolic_modelling_advancements): Murein Biosynthesis
Organism: an organism or community that the file does not name
11 reactions and 5 genes.
The model file names no subsystems; reactions are grouped by the subsystem or pathway that their identifiers have in BiGG, VMH, KEGG or MetaCyc, so a group may be only a fragment of its pathway.

1. N-Acetylneuraminate pyruvate-lyase, EC 2.5.1.56
   N-Acetyl-D-mannosamine + H2O + Phosphoenolpyruvate -> N-Acetylneuraminate + Phosphate  (cytosol)

2. Murein D,D-carboxypeptidase (murein5p3p) (periplasm), EC 3.4.16.4
   H2O + Two linked disacharide pentapeptide and tripeptide murein units (uncrosslinked, middle of chain) -> D-Alanine + Two linked disacharide tetrapeptide and tripeptide murein units (uncrosslinked, middle of chain)  (periplasm)
   Genes: WP_015266039.1

3. Murein polymerizing transglycosylase
   2 Undecaprenyl-diphospho-N-acetylmuramoyl-(N-acetylglucosamine)-L-ala-D-glu-meso-2,6-diaminopimeloyl-D-ala-D-ala [cytosol] -> 2 H+ [cytosol] + 2 Undecaprenyl diphosphate [cytosol] + Two linked disacharide pentapeptide murein units (uncrosslinked, middle of chain) [periplasm]
   Genes: WP_015264173.1 or WP_015264989.1 or WP_041739348.1

4. Murein crosslinking transpeptidase 1A:(A2pm->D-ala) (periplasm)
   Two linked disacharide pentapeptide murein units (uncrosslinked, middle of chain) -> D-Alanine + Two disacharide linked murein units, pentapeptide crosslinked tetrapeptide (A2pm->D-ala) (middle of chain)  (periplasm)
   Genes: WP_015264989.1 or WP_015265294.1

5. Murein D,D-carboxypeptidase (murein5px4p) (periplasm), EC 3.4.16.4
   H2O + Two disacharide linked murein units, pentapeptide crosslinked tetrapeptide (A2pm->D-ala) (middle of chain) -> D-Alanine + Two disacharide linked murein units, tetrapeptide corsslinked tetrapeptide (A2pm->D-ala) (middle of chain)  (periplasm)
   Genes: WP_015266039.1

6. Murein crosslinking transpeptidase 1B:(A2pm->A2pm) (periplasm)
   Two linked disacharide pentapeptide murein units (uncrosslinked, middle of chain) -> D-Alanyl-D-alanine + Two disacharide linked murein units, pentapeptide corsslinked tripeptide (A2pm->A2pm) (middle of chain)  (periplasm)
   Genes: WP_015264989.1 or WP_015265294.1

7. Murein D,D-carboxypeptidase (murein5p5p) (periplasm), EC 3.4.16.4
   H2O + Two linked disacharide pentapeptide murein units (uncrosslinked, middle of chain) -> D-Alanine + Two linked disacharide pentapeptide and tetrapeptide murein units (uncrosslinked, middle of chain)  (periplasm)
   Genes: WP_015266039.1

8. Murein D,D-carboxypeptidase (murein5p4p) (periplasm), EC 3.4.16.4
   H2O + Two linked disacharide pentapeptide and tetrapeptide murein units (uncrosslinked, middle of chain) -> D-Alanine + Two linked disacharide tetrapeptide murein units (uncrosslinked, middle of chain)  (periplasm)
   Genes: WP_015266039.1

9. Murein polymerizing transglycosylase 2 (three linked units)
   Undecaprenyl-diphospho-N-acetylmuramoyl-(N-acetylglucosamine)-L-ala-D-glu-meso-2,6-diaminopimeloyl-D-ala-D-ala [cytosol] + Two linked disacharide pentapeptide murein units (uncrosslinked, middle of chain) [periplasm] -> H+ [cytosol] + Undecaprenyl diphosphate [cytosol] + Three linked disacharide pentapeptide murein units (uncrosslinked, middle of chain) [periplasm]
   Genes: WP_015264989.1

10. Murein crosslinking transpeptidase 1A:(A2pm->D-ala) (periplasm)
   Three linked disacharide pentapeptide murein units (uncrosslinked, middle of chain) -> 2 D-Alanine + Three disacharide linked murein units (pentapeptide crosslinked tetrapeptide (A2pm->D-ala) tetrapeptide corsslinked tetrapeptide (A2pm->D-ala)) (middle of chain)  (periplasm)
   Genes: WP_015264989.1 or WP_015265294.1

11. Murein D,D-carboxypeptidase (murein5px4px4p) (periplasm), EC 3.4.16.4
   H2O + Three disacharide linked murein units (pentapeptide crosslinked tetrapeptide (A2pm->D-ala) tetrapeptide corsslinked tetrapeptide (A2pm->D-ala)) (middle of chain) -> D-Alanine + Three disacharide linked murein units (tetrapeptide crosslinked tetrapeptide (A2pm->D-ala) & tetrapeptide corsslinked tetrapeptide (A2pm->D-ala)) (middle of chain)  (periplasm)
   Genes: WP_015266039.1